One subsystem of Arnold2014_fum2_Cold_Loopless_Rmin (HAHerrmann/FluxSamplingCol0Fum2), a genome-scale metabolic model of Arabidopsis thaliana: 4 reactions and 10 genes.

1. ADN kinase, EC 2.7.1.20
   Adenosine + Adenosine triphosphate → Adenosine diphosphate + H+, proton + Adenosine 5-phosphate  (cytosol)
   Genes: ADK1 [AT3G09820] or ADK2 [AT5G03300]

2. ADN nucleosidase, EC 3.2.2.7
   Adenosine + H2O, water → Ribose + H+, proton + Adenine  (cytosol)
   Genes: URH1 [AT2G36310] Closed in the default model.

3. AD PRPP-transferase, EC 2.4.2.7
   Adenine + 5-Phosphoribosyl 1-pyrophosphate → Diphosphate, Pyrophosphate + Adenosine 5-phosphate  (cytosol)
   Genes: 2*(APT4 [AT4G12440] or APT5 [AT5G11160] or APT3 [AT4G22570] or APT1 [AT1G27450] or APT2 [AT1G80050]) Closed in the default model.

4. Ribokinase, EC 2.7.1.15
   Adenosine triphosphate + Ribose → Adenosine diphosphate + Ribose 5-phosphate + H+, proton  (chloroplast)
   Genes: AT1G17160 Closed in the default model.

Genes: ADK1, ADK2, URH1, 2*, APT4, APT5, APT3, APT1, APT2, AT1G17160

Subsystem: ADN salvage